ubiquinol-8 biosynthesis (eukaryotic) in Anaerostipes sp. 992a
Subsystem of 1261637.0 (lanl/friendlyNets), a genome-scale metabolic model of Anaerostipes sp. 992a. It holds 3 reactions.
The model file names no subsystems; reactions are grouped by the subsystem or pathway that their identifiers have in BiGG, VMH, KEGG or MetaCyc, so a group may be only a fragment of its pathway.

reaction | equation | compartment | EC | gene rule | PMID
rxn25474_c0: RXN-9277 | NADPH + O2 + H+ + 3-Octaprenyl-4-hydroxybenzoate -> 3,4-dihydroxy-5-all-trans-octaprenylbenzoate + H2O + NADP | cytosol | 1.14.13.- | - | -
rxn22114_c0: 3-octaprenyl-4,5-dihydroxybenzoate methyltransferase | S-Adenosyl-L-methionine + 3,4-dihydroxy-5-all-trans-octaprenylbenzoate -> S-Adenosyl-homocysteine + H+ + 3-(3,7,11,15,19,23-octamethyltetracosa-2,6,10,14,18,22-hexaenyl) -4-hydroxy-5-methoxy-benzoic acid | cytosol | 2.1.1.114 | - | -
rxn25479_c0: RXN-9283 | 3-(3,7,11,15,19,23-octamethyltetracosa-2,6,10,14,18,22-hexaenyl) -4-hydroxy-5-methoxy-benzoic acid + H+ -> CO2 + 2-Octaprenyl-6-methoxyphenol | cytosol | 4.1.1.- | - | -